CP060288 (sDiegoMart/coralme): Alternate Carbon and Nitrogen source, Nucleotide Metabolism
Organism: an organism or community that the file does not name
3 reactions and 3 genes.
The model file names no subsystems; reactions are grouped by the subsystem or pathway that their identifiers have in BiGG, VMH, KEGG or MetaCyc, so a group may be only a fragment of its pathway.

1. Hydroxyisourate hydrolase (HIUH_c), EC 3.5.2.17
   H2O + 5-Hydroxyisourate ⇌ 5-Hydroxy-2-oxo-4-ureido-2,5-dihydro-1H-imidazole-5-carboxylate  (cytosol)
   Genes: G_PA14_44820 [H7683_19675]

2. 2 oxo 4 hydroxy 4 carboxy 5 ureidoimidazoline decarboxylase  alltn R producing (OHCUDC2)
   H+ + 5-Hydroxy-2-oxo-4-ureido-2,5-dihydro-1H-imidazole-5-carboxylate → CO2 + Allantoin  (cytosol)
   Genes: G_PA_s0001 [PA_s0001]

3. 5-Hydroxy-2-oxo-4-ureido-2,5-dihydro-1H-imidazole-5-carboxylate decarboxylase, spontaneous (5HPUDICDC_c)
   H+ + 5-Hydroxy-2-oxo-4-ureido-2,5-dihydro-1H-imidazole-5-carboxylate → CO2 + Allantoin  (cytosol)
   Genes: G_PA14_44840 [H7683_19665]